Riboflavin metabolism in an organism or community that the file does not name
Subsystem of ModelinRefCondition_dgdg181_c (bgoli/cbmpy-dev), a genome-scale metabolic model of an organism or community that the file does not name. It holds 3 reactions.
The model file names no subsystems; reactions are grouped by the subsystem or pathway that their identifiers have in BiGG, VMH, KEGG or MetaCyc, so a group may be only a fragment of its pathway.

1. acid phosphatase (FMN) (ACP1_FMN), EC 3.1.3.102, 3.1.3.2
   H2O + FMN -> Phosphate + Riboflavin  (cytosol)

2. GTP cyclohydrolase II (GTPCII)
   3 H2O + GTP -> 2 H+ + Diphosphate + Formate + 2,5-Diamino-6-hydroxy-4-(5'-phosphoribosylamino)-pyrimidine  (cytosol)

3. diaminohydroxyphosphoribosylaminopyrimidine deaminase (DHPPDA)
   H+ + H2O + 2,5-Diamino-6-hydroxy-4-(5'-phosphoribosylamino)-pyrimidine -> Ammonium + 5-Amino-6-(5'-phosphoribosylamino)uracil  (cytosol)